One subsystem of AGORA 1.03 Escherichia coli str. K-12 substr. MG1655, a genome-scale metabolic model of Escherichia coli str. K-12 substr. MG1655: 5 reactions and 4 genes.

1. Propanoate:CoA ligase (AMP-forming) irreversible
   ATP + H+ + propionate → Propinol adenylate + Diphosphate  (cytosol)
   Genes: 511145.12.peg.4192

2. Propinol Adenylate:Coa Ligase (AMP-Forming) Ec:6.2.1.17 Ec:6.2.1.1
   Propinol adenylate + CoA ⇌ AMP + H+ + Propanoyl-CoA  (cytosol)
   Genes: 511145.12.peg.4192

3. ATP:(R)-Glycerate 3-Phosphotransferase Ec:2.7.1.31
   ATP + D-glycerate → 3-Phospho-D-glycerate + ADP + H+  (cytosol)
   Genes: 511145.12.peg.534

4. Isocitrate:NADP+ Oxidoreductase (Decarboxylating) Ec:1.1.1.42
   Isocitrate + NADP+ ⇌ oxalatosuccinate(3-) + H+ + NADPH  (cytosol)
   Genes: 511145.12.peg.1183 or 511145.12.peg.1201

5. Oxalosuccinate:NADP+ Oxidoreductase (Decarboxylating) Ec:1.1.1.42
   oxalatosuccinate(3-) + H+ → 2-Oxoglutarate + CO2  (cytosol)
   Genes: 511145.12.peg.1183 or 511145.12.peg.1201

Subsystem: Unassigned